One subsystem of athaliana_plastidial_thylakoid_052324 (samseaver/omic_amn_mm), a genome-scale metabolic model of Arabidopsis thaliana: 3 reactions and 1 gene.
The model file names no subsystems; reactions are grouped by the subsystem or pathway that their identifiers have in BiGG, VMH, KEGG or MetaCyc, so a group may be only a fragment of its pathway.

- L-Tryptophan + NADPH + O2 => N2-hydroxy-L-tryptophan + H2O + NADP in the d0. CYP79B1 (EC 1.14.13.125), encoded by CYP79B2.
- NADPH + O2 + H+ + N2-hydroxy-L-tryptophan => N2,N2-dihydroxy-L-tryptophan + H2O + NADP in the d0. CYP79B1 (EC 1.14.13.125), encoded by CYP79B2.
- H+ + N2,N2-dihydroxy-L-tryptophan => 3-Indoleacetaldoxime + H2O + CO2 in the d0. L-tryptophan,NADPH:oxygen oxidoreductase (N-hydroxylating) (EC 1.14.13.125), encoded by CYP79B2.

Subsystem: indole-3-acetate biosynthesis II